iCTH775 (maranasgroup/iCTH669): NAD Metabolism
Organism: an organism or community that the file does not name
4 reactions and 5 genes.
The model file names no subsystems; reactions are grouped by the subsystem or pathway that their identifiers have in BiGG, VMH, KEGG or MetaCyc, so a group may be only a fragment of its pathway.

- ATP_c + Deamido NAD c + L Glutamine c + H2O_c → AMP_c + L Glutamate c + H plus c + NAD_c + PPi_c in the cytosol. Nicotinate-mononucleotide adenylyltransferase (EC 6.3.5.1), encoded by CLO1313_RS09620_CDS_1. Rhea 24384, 24385, 24386, 24387; KEGG R00257; MetaNetX MNXR33034.
- Phosphate_c + N Ribosylnicotinamide c ⇌ H plus c + Nicotinamide_c + Ribose 1 phosphate c in the cytosol. Purine nucleoside phosphorylase (EC 2.4.2.1), encoded by GenBank_protein_of_unknown_function_DUF152 or GenBank_purine_nucleoside_phosphorylase or GenBank_purine_nucleoside_phosphorylase_I,_inosine_and_guanosine__specific. KEGG R02294; MetaNetX MNXR4360.
- Nicotinate D ribonucleoside c + Phosphate_c ⇌ H plus c + Niacin_c + Ribose 1 phosphate c in the cytosol. Nucleotide phosphatase (EC 2.4.2.1), encoded by GenBank_protein_of_unknown_function_DUF152 or GenBank_purine_nucleoside_phosphorylase or GenBank_purine_nucleoside_phosphorylase_I,_inosine_and_guanosine__specific. KEGG R02295; MetaNetX MNXR3856.
- ATP_c + Nicotinate D ribonucleoside c → ADP_c + H plus c + Nicotinate ribonucleotide c in the cytosol. Nicotinate D-ribonucleotide synthase (ATP) (EC 2.7.1.173), encoded by CLO1313_RS08400_CDS_1. KEGG R03347.